Transport in Sporomusa ovata
Subsystem of 2378.0 (lanl/friendlyNets), a genome-scale metabolic model of Sporomusa ovata. It holds 133 reactions and 151 genes.
The model file names no subsystems; reactions are grouped by the subsystem or pathway that their identifiers have in BiGG, VMH, KEGG or MetaCyc, so a group may be only a fragment of its pathway.

reaction | equation | compartment | EC | gene rule | PMID
rxn05561_c0: Transport of dicarboxylates, extracellular | H+ [extracellular space] + Fumarate [extracellular space] <-> Fumarate [cytosol] + H+ [cytosol] | several | 2.A.56.-.- | WP_021168874.1 or WP_021169435.1 | -
rxn08734_c0: hydrogenase (ubiquinone-8: 2 protons) (periplasm) | H2 [cytosol] + Ubiquinone-8 [cytosol] + 2 H+ [cytosol] -> Ubiquinol-8 [cytosol] + 2 H+ [extracellular space] | several | 1.18.99.1 | WP_021168579.1 and WP_021168396.1 | -
rxn05654_c0: Transport of succinate, extracellular | Succinate [extracellular space] + H+ [extracellular space] <-> Succinate [cytosol] + H+ [cytosol] | several | 2.A.56.-.- | WP_021168874.1 or WP_021169435.1 | -
rxn05614_c0: L-methionine R-oxide transport via ABC system | L-methionine R-oxide [extracellular space] + H2O [cytosol] + ATP [cytosol] -> L-methionine R-oxide [cytosol] + ADP [cytosol] + Phosphate [cytosol] + H+ [cytosol] | several | - | WP_021170675.1 and WP_021168331.1 and (WP_071605691.1 or WP_021171391.1) | -
rxn10344_c0: Lead (Pb+2) ABC transporter | Pb [cytosol] + H2O [cytosol] + ATP [cytosol] -> Pb [extracellular space] + ADP [cytosol] + Phosphate [cytosol] + H+ [cytosol] | several | - | WP_021168895.1 or WP_021170911.1 | -
rxn05582_c0: glycine transport in/out via proton symport | Glycine [extracellular space] + H+ [extracellular space] <-> Glycine [cytosol] + H+ [cytosol] | several | 2.A.3.1.- | WP_021168372.1 or WP_021168535.1 or WP_028972099.1 | -
rxn05505_c0: arsenobetaine transport in via proton symport | ARSENOBETAINE [extracellular space] + H+ [extracellular space] <-> ARSENOBETAINE [cytosol] + H+ [cytosol] | several | - | WP_021167831.1 or WP_021169855.1 or WP_021169862.1 or WP_021169863.1 | -
rxn05542_c0: oligopeptide-transporting ATPase | L-alanylglycine [extracellular space] + H2O [cytosol] + ATP [cytosol] -> L-alanylglycine [cytosol] + ADP [cytosol] + Phosphate [cytosol] + H+ [cytosol] | several | 3.6.3.23, 3.A.1.5.- | WP_021170811.1 | -
rxn05545_c0: Dipeptide transport via ABC system (ala-thr) | ala-L-Thr-L [extracellular space] + H2O [cytosol] + ATP [cytosol] -> ala-L-Thr-L [cytosol] + ADP [cytosol] + Phosphate [cytosol] + H+ [cytosol] | several | 3.A.1.5.- | WP_021170811.1 | -
rxn11268_c0: phosphate ABC transporter permease protein | PPi [cytosol] + H+ [cytosol] -> PPi [extracellular space] + H+ [extracellular space] | several | - | WP_021168573.1 | -
rxn05541_c0: Dipeptide transport via ABC system (ala-glu) | ala-L-glu-L [extracellular space] + H2O [cytosol] + ATP [cytosol] -> ala-L-glu-L [cytosol] + ADP [cytosol] + Phosphate [cytosol] + H+ [cytosol] | several | 3.A.1.5.- | WP_021170811.1 | -
rxn05647_c0: salicin transport via PEP:Pyr PTS | Salicin [extracellular space] + Phosphoenolpyruvate [cytosol] <-> Salicin-6P [cytosol] + Pyruvate [cytosol] | several | - | WP_021167870.1 | -
rxn05569_c0: D-glucosamine transport via PEP:Pyr PTS | GLUM [extracellular space] + Phosphoenolpyruvate [cytosol] <-> D-Glucosamine phosphate [cytosol] + Pyruvate [cytosol] | several | - | WP_021167870.1 | -
rxn05560_c0: D-fructose transport via PEP:Pyr PTS | D-Fructose [extracellular space] + Phosphoenolpyruvate [cytosol] <-> D-fructose-1-phosphate [cytosol] + Pyruvate [cytosol] | several | - | WP_021167873.1 or WP_021167873.1 or WP_021167870.1 | -
rxn05617_c0: mannitol transport via PEP:Pyr PTS | D-Mannitol [extracellular space] + Phosphoenolpyruvate [cytosol] <-> D-mannitol-1-phosphate [cytosol] + Pyruvate [cytosol] | several | - | WP_021167870.1 | -
rxn05607_c0: maltose transport via PEP:Pyr PTS | Maltose [extracellular space] + Phosphoenolpyruvate [cytosol] <-> maltose-6-phosphate [cytosol] + Pyruvate [cytosol] | several | - | WP_021167870.1 | -
rxn05655_c0: sucrose transport via PEP:Pyr PTS | Sucrose [extracellular space] + Phosphoenolpyruvate [cytosol] <-> 6-Phosphosucrose [cytosol] + Pyruvate [cytosol] | several | - | WP_021167870.1 | -
rxn05567_c0: Galactitol transport via PEP:Pyr PTS | Dulcose [extracellular space] + Phosphoenolpyruvate [cytosol] <-> Galactitol 1-phosphate [cytosol] + Pyruvate [cytosol] | several | - | WP_021167870.1 | -
rxn05485_c0: N-Acetyl-D-glucosamine transport via PEP:Pyr PTS | N-Acetyl-D-glucosamine [extracellular space] + Phosphoenolpyruvate [cytosol] <-> Pyruvate [cytosol] + N-Acetyl-D-glucosamine 6-phosphate [cytosol] | several | - | WP_021167870.1 | -
rxn05501_c0: arbutin transport via PEP:Pyr PTS | Ursin [extracellular space] + Phosphoenolpyruvate [cytosol] <-> Arbutin-6P [cytosol] + Pyruvate [cytosol] | several | - | WP_021167870.1 | -
rxn09242_c0: D-sorbitol transport via PEP:Pyr PTS (periplasm) | Sorbitol [extracellular space] + Phosphoenolpyruvate [cytosol] <-> Sorbitol 6-phosphate [cytosol] + Pyruvate [cytosol] | several | - | WP_021167870.1 | -
rxn05610_c0: D-mannose transport via PEP:Pyr PTS | D-Mannose [extracellular space] + Phosphoenolpyruvate [cytosol] <-> Pyruvate [cytosol] + D-mannose-6-phosphate [cytosol] | several | - | WP_021167870.1 | -
rxn05226_c0: D-glucose transport via PEP:Pyr PTS | D-Glucose [extracellular space] + Phosphoenolpyruvate [cytosol] <-> Pyruvate [cytosol] + D-glucose-6-phosphate [cytosol] | several | - | WP_021167872.1 or WP_021167870.1 | -
rxn02005_c0: trehalose transport via PEP:Pyr PTS | TRHL [extracellular space] + Phosphoenolpyruvate [cytosol] <-> Trehalose 6-phosphate [cytosol] + Pyruvate [cytosol] | several | - | WP_021167870.1 | -
rxn05518_c0: cellobiose transport via PEP:Pyr PTS | CELB [extracellular space] + Phosphoenolpyruvate [cytosol] <-> Pyruvate [cytosol] + cellobiose 6-phoshate [cytosol] | several | - | WP_021169699.1 or WP_236614578.1 | -
rxn05221_c0: Na+/Proline-L symporter | L-Proline [extracellular space] + Na+ [extracellular space] <-> L-Proline [cytosol] + Na+ [cytosol] | several | - | WP_021169390.1 | -
rxn05516_c0: Cadmium-translocating P-type ATPase | Cd2+ [cytosol] + H2O [cytosol] + ATP [cytosol] -> Cd2+ [extracellular space] + ADP [cytosol] + Phosphate [cytosol] + H+ [cytosol] | several | 3.6.3.3, 3.6.3.46, 3.A.3.-.- | WP_021168895.1 or WP_021170911.1 | -
rxn05517_c0: cadminum transport out via antiport | H+ [extracellular space] + K+ [extracellular space] + Cd2+ [cytosol] <-> H+ [cytosol] + K+ [cytosol] + Cd2+ [extracellular space] | several | - | WP_021170767.1 | -
rxn08192_c0: Cob(1)alamin transport via ABC system (periplasm) | Cbl [extracellular space] + H2O [cytosol] + ATP [cytosol] -> Cbl [cytosol] + ADP [cytosol] + Phosphate [cytosol] + H+ [cytosol] | several | 3.6.3.33 | WP_021166526.1 or WP_021167837.1 or WP_021167142.1 or WP_021166525.1 or ((WP_021170789.1 or WP_054954606.1 or WP_021170743.1 or WP_021166524.1) and (WP_021167839.1 or WP_021168021.1)) | -
rxn05298_c0: Na+/glutamate symport | L-Glutamate [extracellular space] + Na+ [extracellular space] <-> L-Glutamate [cytosol] + Na+ [cytosol] | several | - | WP_021169642.1 or WP_021168899.1 | -
rxn05297_c0: GLUt2 | L-Glutamate [extracellular space] + H+ [extracellular space] <-> L-Glutamate [cytosol] + H+ [cytosol] | several | - | WP_021169642.1 | -
rxn05157_c0: Urea-ABC transport | Urea [extracellular space] + H2O [cytosol] + ATP [cytosol] -> Urea [cytosol] + ADP [cytosol] + Phosphate [cytosol] + H+ [cytosol] | several | - | WP_021169041.1 or WP_021169040.1 or WP_021169042.1 or WP_021169043.1 or WP_021169044.1 | -
rxn05161_c0: nonpolar-amino-acid-transporting ATPase | L-Leucine [extracellular space] + H2O [cytosol] + ATP [cytosol] -> L-Leucine [cytosol] + ADP [cytosol] + Phosphate [cytosol] + H+ [cytosol] | several | 3.6.3.22 | WP_021167548.1 or WP_220387721.1 or WP_021166970.1 or WP_021170888.1 or WP_021169671.1 or WP_021166971.1 or WP_021169672.1 or WP_021168283.1 or WP_021168284.1 or WP_021166650.1 or WP_028972324.1 or WP_028972031.1 or WP_021169669.1 or WP_201767288.1 or WP_021168282.1 or WP_051206327.1 or WP_021169670.1 or WP_021166974.1 or WP_021168281.1 | -
rxn05539_c0: oligopeptide-transporting ATPase | Cys-Gly [extracellular space] + H2O [cytosol] + ATP [cytosol] -> Cys-Gly [cytosol] + ADP [cytosol] + Phosphate [cytosol] + H+ [cytosol] | several | 3.6.3.23, 3.A.1.5.- | WP_021169022.1 or WP_021170783.1 or WP_021170804.1 or WP_021170762.1 or WP_021169019.1 or WP_021170811.1 | -
rxn05466_c0: Ammonia transport via diffusion | NH3 [extracellular space] <-> NH3 [cytosol] | several | - | WP_021168457.1 or WP_021167833.1 or WP_021168461.1 or WP_021169418.1 | -
rxn05174_c0: nickel transport via ABC system | Ni2+ [extracellular space] + H2O [cytosol] + ATP [cytosol] -> Ni2+ [cytosol] + ADP [cytosol] + Phosphate [cytosol] + H+ [cytosol] | several | 3.6.3.24, 7.2.2.i | WP_021170454.1 or WP_021170805.1 or WP_021169027.1 or WP_021170456.1 or WP_021170769.1 or WP_021170784.1 or WP_021170455.1 or WP_021170452.1 or WP_021170453.1 or WP_021170761.1 or WP_021167707.1 or WP_021170399.1 | -
rxn05585_c0: hexanesulfonate transport via ABC system | hexanesulfonate [extracellular space] + H2O [cytosol] + ATP [cytosol] -> hexanesulfonate [cytosol] + ADP [cytosol] + Phosphate [cytosol] + H+ [cytosol] | several | - | WP_021166897.1 | -
rxn05535_c0: oligopeptide-transporting ATPase | Gly-Met [extracellular space] + H2O [cytosol] + ATP [cytosol] -> Gly-Met [cytosol] + ADP [cytosol] + Phosphate [cytosol] + H+ [cytosol] | several | 3.6.3.23, 3.A.1.5.- | WP_021170811.1 | -
rxn05145_c0: phosphate-transporting ATPase | Phosphate [extracellular space] + H2O [cytosol] + ATP [cytosol] -> ADP [cytosol] + 2 Phosphate [cytosol] + H+ [cytosol] | several | 3.6.3.27, 3.A.1.7.-, 7.3.2.1 | WP_258955127.1 or WP_021169495.1 or WP_021169560.1 or WP_021168198.1 or WP_021169395.1 or WP_028971598.1 or WP_021169496.1 or WP_021169497.1 or WP_021168617.1 or WP_021168616.1 or WP_021169498.1 | -
rxn05219_c0: nonpolar-amino-acid-transporting ATPase | L-Methionine [extracellular space] + H2O [cytosol] + ATP [cytosol] -> L-Methionine [cytosol] + ADP [cytosol] + Phosphate [cytosol] + H+ [cytosol] | several | 3.6.3.22 | (WP_021170675.1 and WP_021168331.1 and (WP_071605691.1 or WP_021171391.1)) or WP_021168330.1 | -
rxn10113_c0: cytochrome oxidase bo3 (ubiquinol-8: 2.5 protons) | 0.5 O2 [cytosol] + 2.5 H+ [cytosol] + Ubiquinol-8 [cytosol] -> H2O [cytosol] + 2.5 H+ [extracellular space] + Ubiquinone-8 [cytosol] | several | - | (WP_021168397.1 and WP_021168396.1) or WP_021168452.1 | -
rxn05184_c0: Choline ABC transport | Choline sulfate [extracellular space] + H2O [cytosol] + ATP [cytosol] -> Choline sulfate [cytosol] + ADP [cytosol] + Phosphate [cytosol] + H+ [cytosol] | several | - | WP_258955114.1 | -
rxn05159_c0: choline transport via ABC system | Choline [extracellular space] + H2O [cytosol] + ATP [cytosol] -> Choline [cytosol] + ADP [cytosol] + Phosphate [cytosol] + H+ [cytosol] | several | - | WP_258955114.1 | -
rxn08213_c0: choline transport via proton symport (periplasm) | H+ [extracellular space] + Choline [extracellular space] <-> H+ [cytosol] + Choline [cytosol] | several | - | WP_021167860.1 | -
rxn05533_c0: oligopeptide-transporting ATPase | ala-L-asp-L [extracellular space] + H2O [cytosol] + ATP [cytosol] -> ala-L-asp-L [cytosol] + ADP [cytosol] + Phosphate [cytosol] + H+ [cytosol] | several | 3.6.3.23, 3.A.1.5.- | WP_021170811.1 | -
rxn05552_c0: ethanesulfonate transport via ABC system | ethanesulfonate [extracellular space] + H2O [cytosol] + ATP [cytosol] -> ethanesulfonate [cytosol] + ADP [cytosol] + Phosphate [cytosol] + H+ [cytosol] | several | - | WP_021166897.1 | -
rxn05172_c0: ATP phosphohydrolase (taurine-importing) | Taurine [extracellular space] + H2O [cytosol] + ATP [cytosol] -> Taurine [cytosol] + ADP [cytosol] + Phosphate [cytosol] + H+ [cytosol] | several | 3.6.3.36, 3.A.1.17.- | WP_021166897.1 or WP_021169890.1 | -
rxn12850_c0: Gly-Phe ABC transporters | Gly-Phe [extracellular space] + H2O [cytosol] + ATP [cytosol] -> ADP [cytosol] + Phosphate [cytosol] + H+ [cytosol] + Gly-Phe [cytosol] | several | 3.A.1.5.- | WP_021170811.1 | -
rxn05649_c0: D-serine transport via proton symport | D-Serine [extracellular space] + H+ [extracellular space] <-> D-Serine [cytosol] + H+ [cytosol] | several | 2.A.3.1.- | WP_021168372.1 or WP_021168535.1 or WP_028972099.1 | -
rxn05307_c0: SERt2 | L-Serine [extracellular space] + H+ [extracellular space] <-> L-Serine [cytosol] + H+ [cytosol] | several | 2.A.42.-.- | WP_021168372.1 or WP_021168535.1 or WP_028972099.1 | -
rxn09165_c0: Pantothenate sodium symporter (periplasm) | PAN [extracellular space] + Na+ [extracellular space] <-> PAN [cytosol] + Na+ [cytosol] | several | - | WP_021167077.1 | -
rxn05183_c0: D-methionine transport via ABC system | D-Methionine [extracellular space] + H2O [cytosol] + ATP [cytosol] -> D-Methionine [cytosol] + ADP [cytosol] + Phosphate [cytosol] + H+ [cytosol] | several | 7.4.2.j | WP_021170675.1 and WP_021168331.1 and (WP_071605691.1 or WP_021171391.1) | -
rxn05217_c0: Aspartate-H+ symport | L-Aspartate [extracellular space] + H+ [extracellular space] <-> L-Aspartate [cytosol] + H+ [cytosol] | several | - | WP_021169642.1 | -
rxn12848_c0: Gly-Cys ABC transporters | Gly-Cys [extracellular space] + H2O [cytosol] + ATP [cytosol] -> ADP [cytosol] + Phosphate [cytosol] + H+ [cytosol] + Gly-Cys [cytosol] | several | 3.A.1.5.- | WP_021170811.1 or WP_021169021.1 or WP_021167708.1 or WP_021169020.1 or WP_037591053.1 or WP_021167709.1 or WP_021170781.1 | -
rxn05202_c0: Xanthine ion-coupled transport | XAN [extracellular space] + H+ [extracellular space] <-> H+ [cytosol] + XAN [cytosol] | several | 2.A.40.-.- | WP_028972301.1 | -
rxn10122_c0: NADH dehydrogenase (ubiquinone-8 & 3.5 protons) | NADH [cytosol] + 4.5 H+ [cytosol] + Ubiquinone-8 [cytosol] <-> NAD [cytosol] + 3.5 H+ [extracellular space] + Ubiquinol-8 [cytosol] | several | 1.6.5.3 | WP_021167283.1 | -
rxn05547_c0: oligopeptide-transporting ATPase | Gly-Gln [extracellular space] + H2O [cytosol] + ATP [cytosol] -> ADP [cytosol] + Phosphate [cytosol] + H+ [cytosol] + Gly-Gln [cytosol] | several | 3.6.3.23, 3.A.1.5.- | WP_021170811.1 | -
rxn05682_c0: allantoin transport in via proton symport | Allantoin [extracellular space] + H+ [extracellular space] <-> Allantoin [cytosol] + H+ [cytosol] | several | - | WP_021166947.1 | -
rxn05645_c0: riboflavin transport in via proton symport | Riboflavin [extracellular space] + H+ [extracellular space] <-> H+ [cytosol] + Riboflavin [cytosol] | several | - | WP_021167807.1 | -
rxn05515_c0: ATP phosphohydrolase (vitamin B12-importing) | Vitamin B12r [extracellular space] + H2O [cytosol] + ATP [cytosol] -> Vitamin B12r [cytosol] + ADP [cytosol] + Phosphate [cytosol] + H+ [cytosol] | several | 3.6.3.33 | WP_021167839.1 or WP_021168021.1 | -
rxn05148_c0: Heme transport via ABC system | Heme [extracellular space] + H2O [cytosol] + ATP [cytosol] -> Heme [cytosol] + ADP [cytosol] + Phosphate [cytosol] + H+ [cytosol] | several | - | WP_021168859.1 or WP_037591518.1 or WP_021168860.1 or WP_021170964.1 | -
rxn05494_c0: D-alanine transport via proton symport | D-Alanine [extracellular space] + H+ [extracellular space] <-> H+ [cytosol] + D-Alanine [cytosol] | several | 2.A.3.1.- | WP_021168372.1 or WP_021168535.1 or WP_028972099.1 or WP_021168372.1 or WP_021168535.1 or WP_028972099.1 | -
rxn05527_c0: cytosine transport in via proton symport | Cytosine [extracellular space] + H+ [extracellular space] <-> H+ [cytosol] + Cytosine [cytosol] | several | - | WP_021166947.1 | -
rxn05207_c0: Na+/malate symporter | L-Malate [extracellular space] + Na+ [extracellular space] <-> L-Malate [cytosol] + Na+ [cytosol] | several | - | WP_021169593.1 | -
rxn05605_c0: Maltose permease MAL31 | H+ [extracellular space] + L-Malate [extracellular space] <-> H+ [cytosol] + L-Malate [cytosol] | several | 2.A.56.-.- | WP_021169593.1 | -
rxn09657_c0: Thiamine transporter | Thiamin [extracellular space] + H+ [extracellular space] <-> Thiamin [cytosol] + H+ [cytosol] | several | - | WP_021166947.1 | -
rxn05602_c0: L-lactate reversible transport via proton symport | L-Lactate [extracellular space] + H+ [extracellular space] <-> H+ [cytosol] + L-Lactate [cytosol] | several | - | WP_021167015.1 or WP_028972165.1 or WP_021169477.1 | -
rxn05594_c0: Isethionate transport via ABC system | Isethionate [extracellular space] + H2O [cytosol] + ATP [cytosol] -> Isethionate [cytosol] + ADP [cytosol] + Phosphate [cytosol] + H+ [cytosol] | several | - | WP_021166897.1 | -
rxn05512_c0: butanesulfonate transport via ABC system | butanesulfonate [extracellular space] + H2O [cytosol] + ATP [cytosol] -> butanesulfonate [cytosol] + ADP [cytosol] + Phosphate [cytosol] + H+ [cytosol] | several | - | WP_021166897.1 | -
rxn05181_c0: Glycine betaine transport via ABC system | BET [extracellular space] + H2O [cytosol] + ATP [cytosol] -> BET [cytosol] + ADP [cytosol] + Phosphate [cytosol] + H+ [cytosol] | several | 3.A.1.12.- | WP_021166507.1 or WP_021166508.1 | -
rxn05579_c0: Glycine betaine transport via proton symport, reversible | H+ [extracellular space] + BET [extracellular space] <-> H+ [cytosol] + BET [cytosol] | several | 2.A.1.6.- | WP_021167831.1 or WP_021169855.1 or WP_021169862.1 or WP_021169863.1 | -
rxn05312_c0: Inorganic phosphate transporter | Phosphate [cytosol] + H+ [cytosol] -> Phosphate [extracellular space] + H+ [extracellular space] | several | 2.A.20.-.- | WP_021168573.1 | -
rxn05663_c0: L-tryptophan transport in via proton symport | L-Tryptophan [extracellular space] + H+ [extracellular space] <-> L-Tryptophan [cytosol] + H+ [cytosol] | several | 2.A.3.1.- | WP_021167931.1 | -
rxn12851_c0: Gly-Try ABC transporters | Gly-Tyr [extracellular space] + H2O [cytosol] + ATP [cytosol] -> ADP [cytosol] + Phosphate [cytosol] + H+ [cytosol] + Gly-Tyr [cytosol] | several | 3.A.1.5.- | WP_021170811.1 | -
rxn05195_c0: ATP phosphohydrolase (ferric-ion-transporting) | H2O [cytosol] + ATP [cytosol] + fe3 [extracellular space] -> ADP [cytosol] + Phosphate [cytosol] + H+ [cytosol] + fe3 [cytosol] | several | 3.6.3.30, 7.2.2.e | WP_021170985.1 | -
rxn05209_c0: Proton sodium antiport | H+ [cytosol] + Na+ [extracellular space] <-> H+ [extracellular space] + Na+ [cytosol] | several | - | WP_258955138.1 or WP_021171495.1 or WP_258955138.1 or WP_021171495.1 | -
rxn05165_c0: nonpolar-amino-acid-transporting ATPase | H2O [cytosol] + ATP [cytosol] + L-Proline [extracellular space] -> ADP [cytosol] + Phosphate [cytosol] + H+ [cytosol] + L-Proline [cytosol] | several | 3.6.3.22 | WP_021166507.1 or WP_021166508.1 | -
rxn05618_c0: manganese transport in via proton symport | Mn2+ [extracellular space] + H+ [extracellular space] -> Mn2+ [cytosol] + H+ [cytosol] | several | 2.A.55.-.- | WP_021170898.1 | -
rxn08241_c0: cobalt (Co+2) transport via diffusion (extracellular to periplasm) | Co2+ [cytosol] <-> Co2+ [extracellular space] | several | - | WP_021168362.1 or WP_021168477.1 | -
rxn05613_c0: L-methionine S-oxide transport via ABC system | L-Methionine S-oxide [extracellular space] + H2O [cytosol] + ATP [cytosol] -> ADP [cytosol] + Phosphate [cytosol] + H+ [cytosol] + L-Methionine S-oxide [cytosol] | several | - | WP_021170675.1 and WP_021168331.1 and (WP_071605691.1 or WP_021171391.1) | -
rxn05493_c0: Transport of a-ketoglutarate, extracellular | 2-Oxoglutarate [extracellular space] + H+ [extracellular space] <-> 2-Oxoglutarate [cytosol] + H+ [cytosol] | several | 2.A.1.6.- | WP_021169593.1 | -
rxn08715_c0: Mercury (Hg+2) ABC transporter (periplasm) | Hg2+ [cytosol] + H2O [cytosol] + ATP [cytosol] -> Hg2+ [extracellular space] + ADP [cytosol] + Phosphate [cytosol] + H+ [cytosol] | several | - | WP_021168895.1 or WP_021170911.1 | -
rxn05544_c0: oligopeptide-transporting ATPase | Ala-Leu [extracellular space] + H2O [cytosol] + ATP [cytosol] -> ADP [cytosol] + Phosphate [cytosol] + H+ [cytosol] + Ala-Leu [cytosol] | several | 3.6.3.23, 3.A.1.5.- | WP_021170811.1 | -
rxn05171_c0: nitrate-transporting ATPase | Nitrate [extracellular space] + H2O [cytosol] + ATP [cytosol] -> ADP [cytosol] + Phosphate [cytosol] + H+ [cytosol] + Nitrate [cytosol] | several | 3.6.3.26, 7.3.2.e | WP_021169890.1 | -
rxn09001_c0: Nitrate reductase (Ubiquinol-8) (periplasm) | Nitrate [cytosol] + 2 H+ [cytosol] + Ubiquinol-8 [cytosol] -> H2O [cytosol] + 2 H+ [extracellular space] + Nitrite [cytosol] + Ubiquinone-8 [cytosol] | several | 1.7.99.4 | WP_021168854.1 | -
rxn14427_c0: Nitrate reductase cytochrome-c type (2 protons translocated) | Cytochrome-C-red [cytosol] + 3 H+ [extracellular space] + Nitrate [cytosol] <-> Cytochrome-C-ox [cytosol] + H2O [cytosol] + Nitrite [cytosol] | several | - | WP_021168856.1 or WP_021168854.1 | -
rxn05599_c0: cysteate transport via ABC system | L-Cysteate [extracellular space] + H2O [cytosol] + ATP [cytosol] -> L-Cysteate [cytosol] + ADP [cytosol] + Phosphate [cytosol] + H+ [cytosol] | several | - | WP_021166897.1 | -
rxn05537_c0: oligopeptide-transporting ATPase | gly-asp-L [extracellular space] + H2O [cytosol] + ATP [cytosol] -> ADP [cytosol] + Phosphate [cytosol] + H+ [cytosol] + gly-asp-L [cytosol] | several | 3.6.3.23 | WP_021170811.1 | -
rxn05189_c0: Fe(III)dicitrate-ABC transport | Fe(III)dicitrate [extracellular space] + H2O [cytosol] + ATP [cytosol] -> Fe(III)dicitrate [cytosol] + ADP [cytosol] + Phosphate [cytosol] + H+ [cytosol] | several | 3.6.3.34, 7.2.2.r | WP_021170387.1 or WP_021170772.1 or WP_021170771.1 | -
rxn05313_c0: phosphate transport in/out via three Na+ symporter | Phosphate [extracellular space] + 3 Na+ [extracellular space] <-> Phosphate [cytosol] + 3 Na+ [cytosol] | several | 2.A.58.-.- | WP_021169640.1 | -
rxn05180_c0: Carnitine-ABC transport | Carnitine [extracellular space] + H2O [cytosol] + ATP [cytosol] -> Carnitine [cytosol] + ADP [cytosol] + Phosphate [cytosol] + H+ [cytosol] | several | - | WP_258955114.1 | -
rxn05620_c0: MOPS transport via ABC system | MOPS [extracellular space] + H2O [cytosol] + ATP [cytosol] -> MOPS [cytosol] + ADP [cytosol] + Phosphate [cytosol] + H+ [cytosol] | several | - | WP_021166897.1 | -
rxn08287_c0: cytochrome oxidase bd (menaquinol-8: 2 protons) (periplasm) | 0.5 O2 [cytosol] + 2 H+ [cytosol] + Menaquinol 8 [cytosol] -> H2O [cytosol] + 2 H+ [extracellular space] + Menaquinone 8 [cytosol] | several | - | WP_021168396.1 or WP_021168397.1 | -
rxn05656_c0: sulfoacetate transport via ABC system | Sulfoacetate [extracellular space] + H2O [cytosol] + ATP [cytosol] -> Sulfoacetate [cytosol] + ADP [cytosol] + Phosphate [cytosol] + H+ [cytosol] | several | - | WP_021166897.1 | -
rxn05538_c0: Dipeptide transport via ABC system (gly-pro-L) | gly-pro-L [extracellular space] + H2O [cytosol] + ATP [cytosol] -> ADP [cytosol] + Phosphate [cytosol] + H+ [cytosol] + gly-pro-L [cytosol] | several | 3.A.1.5.- | WP_021170811.1 | -
rxn12849_c0: Gly-Leu ABC transporters | Gly-Leu [extracellular space] + H2O [cytosol] + ATP [cytosol] -> ADP [cytosol] + Phosphate [cytosol] + H+ [cytosol] + Gly-Leu [cytosol] | several | 3.A.1.5.- | WP_021170811.1 | -
rxn05301_c0: TYRt6 | L-Tyrosine [extracellular space] + H+ [extracellular space] <-> H+ [cytosol] + L-Tyrosine [cytosol] | several | 2.A.3.1.- | WP_021167931.1 | -
rxn05179_c0: nonpolar-amino-acid-transporting ATPase | L-Isoleucine [extracellular space] + H2O [cytosol] + ATP [cytosol] -> ADP [cytosol] + Phosphate [cytosol] + H+ [cytosol] + L-Isoleucine [cytosol] | several | 3.6.3.22 | WP_021168284.1 or WP_021166650.1 or WP_028972324.1 or WP_028972031.1 or WP_021169669.1 or WP_201767288.1 or WP_021170888.1 or WP_021169671.1 or WP_021168282.1 or WP_051206327.1 or WP_021169670.1 or WP_021166974.1 or WP_021168281.1 or WP_021167548.1 or WP_220387721.1 or WP_021166970.1 or WP_021166971.1 or WP_021169672.1 or WP_021168283.1 | -
rxn05223_c0: Biotin ABC transporter | BIOT [extracellular space] + H2O [cytosol] + ATP [cytosol] -> ADP [cytosol] + Phosphate [cytosol] + H+ [cytosol] + BIOT [cytosol] | several | - | WP_236614524.1 | -
rxn05187_c0: Vitamin ABC transport | Vitamin B12 [extracellular space] + H2O [cytosol] + ATP [cytosol] -> Vitamin B12 [cytosol] + ADP [cytosol] + Phosphate [cytosol] + H+ [cytosol] | several | - | WP_021166526.1 or WP_021167839.1 or WP_021168021.1 or WP_021167837.1 or WP_021167142.1 or WP_021166525.1 | -
rxn05534_c0: Dipeptide transport via ABC system (gly-glu) | gly-glu-L [extracellular space] + H2O [cytosol] + ATP [cytosol] -> ADP [cytosol] + Phosphate [cytosol] + H+ [cytosol] + gly-glu-L [cytosol] | several | - | WP_021170811.1 | -
rxn05621_c0: methanesulfonate transport via ABC system | methanesulfonate [extracellular space] + H2O [cytosol] + ATP [cytosol] -> methanesulfonate [cytosol] + ADP [cytosol] + Phosphate [cytosol] + H+ [cytosol] | several | - | WP_021166897.1 | -
rxn05540_c0: oligopeptide-transporting ATPase | Ala-Gln [extracellular space] + H2O [cytosol] + ATP [cytosol] -> ADP [cytosol] + Phosphate [cytosol] + H+ [cytosol] + Ala-Gln [cytosol] | several | 3.6.3.23, 3.A.1.5.- | WP_021170811.1 | -
rxn05197_c0: Uracil permease | Uracil [extracellular space] + H+ [extracellular space] <-> H+ [cytosol] + Uracil [cytosol] | several | 2.A.40.-.- | WP_021169383.1 or WP_021166947.1 or WP_021169383.1 | -
rxn05155_c0: ATP phosphohydrolase (polar-amino-acid-importing) | L-Glutamine [extracellular space] + H2O [cytosol] + ATP [cytosol] -> ADP [cytosol] + Phosphate [cytosol] + L-Glutamine [cytosol] + H+ [cytosol] | several | 3.6.3.21, 7.4.2.1 | WP_021170358.1 or WP_021169155.1 or WP_021169154.1 | -
rxn05536_c0: Dipeptide transport via ABC system (met-ala) | met-L-ala-L [extracellular space] + H2O [cytosol] + ATP [cytosol] -> ADP [cytosol] + Phosphate [cytosol] + H+ [cytosol] + met-L-ala-L [cytosol] | several | 3.A.1.5.- | WP_021170811.1 | -
rxn05168_c0: nonpolar-amino-acid-transporting ATPase | L-Valine [extracellular space] + H2O [cytosol] + ATP [cytosol] -> ADP [cytosol] + Phosphate [cytosol] + H+ [cytosol] + L-Valine [cytosol] | several | 3.6.3.22 | WP_021168284.1 or WP_021166650.1 or WP_028972324.1 or WP_028972031.1 or WP_021169669.1 or WP_201767288.1 or WP_021170888.1 or WP_021169671.1 or WP_021168282.1 or WP_051206327.1 or WP_021169670.1 or WP_021166974.1 or WP_021168281.1 or WP_021167548.1 or WP_220387721.1 or WP_021166970.1 or WP_021166971.1 or WP_021169672.1 or WP_021168283.1 | -
rxn05546_c0: Dipeptide transport via ABC system (gly-asn) | gly-asn-L [extracellular space] + H2O [cytosol] + ATP [cytosol] -> gly-asn-L [cytosol] + ADP [cytosol] + Phosphate [cytosol] + H+ [cytosol] | several | 3.A.1.5.- | WP_021170811.1 | -
rxn05206_c0: Potassium uptake | K+ [extracellular space] <-> K+ [cytosol] | several | 1.A.1.-.- | WP_021168274.1 | -
rxn05543_c0: oligopeptide-transporting ATPase | Ala-His [extracellular space] + H2O [cytosol] + ATP [cytosol] -> ADP [cytosol] + Phosphate [cytosol] + H+ [cytosol] + Ala-His [cytosol] | several | 3.6.3.23, 3.A.1.5.- | WP_021170811.1 | -
rxn05306_c0: PHEt6 | L-Phenylalanine [extracellular space] + H+ [extracellular space] <-> L-Phenylalanine [cytosol] + H+ [cytosol] | several | 2.A.3.1.- | WP_021167931.1 | -
rxn08070_c0: Adenosylcobalamin transport via ABC system (periplasm) | Calomide [extracellular space] + H2O [cytosol] + ATP [cytosol] -> ADP [cytosol] + Phosphate [cytosol] + H+ [cytosol] + Calomide [cytosol] | several | 3.6.3.33 | WP_021167839.1 or WP_021168021.1 or WP_021167837.1 or WP_021167142.1 or WP_021166525.1 or WP_021166526.1 | -
rxn08098_c0: D-alanyl-D-alanine (DalaDala) transport via ABC system (periplasm) | Ala-Ala [extracellular space] + H2O [cytosol] + ATP [cytosol] -> ADP [cytosol] + Phosphate [cytosol] + H+ [cytosol] + Ala-Ala [cytosol] | several | 3.6.3.23 | WP_021169022.1 or WP_021170783.1 or WP_021170804.1 or WP_021170762.1 or WP_021169019.1 | -
rxn08233_c0: Chloride/proton antiport | 2 Cl- [extracellular space] + H+ [cytosol] <-> 2 Cl- [cytosol] + H+ [extracellular space] | several | - | WP_021170947.1 | -
rxn27362_c0: TRANS-RXN-213.ce | Oxalate [extracellular space] + Formate [cytosol] <-> Formate [extracellular space] + Oxalate [cytosol] | several | - | WP_021168256.1 or WP_021169620.1 | -
rxn05319_c0: H2Ot5 | H2O [cytosol] -> H2O [extracellular space] | several | - | - | -
rxn05468_c0: O2 transport via diffusion | O2 [extracellular space] <-> O2 [cytosol] | several | - | - | -
rxn10570_c0: Methanol diffusion | Methanol [extracellular space] <-> Methanol [cytosol] | several | - | - | -
rxn05467_c0: CO2 transporter via diffusion | CO2 [extracellular space] <-> CO2 [cytosol] | several | - | - | -
rxn05514_c0: calcium transport in/out via proton antiporter | Ca2+ [extracellular space] + H+ [cytosol] -> Ca2+ [cytosol] + H+ [extracellular space] | several | 2.A.19.-.- | - | -
rxn08854_c0: L-lysine transport in via proton symport (periplasm) | L-Lysine [extracellular space] + H+ [extracellular space] -> L-Lysine [cytosol] + H+ [cytosol] | several | - | - | -
rxn07917_c0: 1,2 diacylglycerol transport via flipping (periplasm to cytoplasm, n-C18:0) | 1,2-Diacyl-sn-glycerol dioctadecanoyl [extracellular space] -> 1,2-Diacyl-sn-glycerol dioctadecanoyl [cytosol] | several | - | - | -
rxn08676_c0: Reduced glutathione via ABC system (periplasm) | H2O [cytosol] + ATP [cytosol] + GSH [extracellular space] -> ADP [cytosol] + Phosphate [cytosol] + GSH [cytosol] + H+ [cytosol] | several | 7.4.2.i | - | -
rxn29260_c0: TRANS-RXNBWI-115525 | H+ [cytosol] + fe3 [extracellular space] -> H+ [extracellular space] + fe3 [cytosol] | several | - | - | -
rxn10481_c0: Copper transport via ABC system | Cu2+ [extracellular space] + H2O [cytosol] + ATP [cytosol] -> Cu2+ [cytosol] + ADP [cytosol] + Phosphate [cytosol] + H+ [cytosol] | several | - | WP_021168895.1 or WP_021170911.1 | -
rxn05528_c0: Copper-transporting ATPase | H2O [cytosol] + ATP [cytosol] + Cu2+ [cytosol] -> ADP [cytosol] + Phosphate [cytosol] + Cu2+ [extracellular space] + H+ [cytosol] | several | 3.6.3.-, 3.6.3.4, 3.A.3.-.- | WP_021168895.1 or WP_021170911.1 | -
rxn05555_c0: iron (II) transport via ABC system | Fe2+ [extracellular space] + H2O [cytosol] + ATP [cytosol] -> Fe2+ [cytosol] + ADP [cytosol] + Phosphate [cytosol] + H+ [cytosol] | several | - | WP_071605634.1 | -
rxn08475_c0: iron (II) transport via diffusion (extracellular to periplasm) | Fe2+ [cytosol] <-> Fe2+ [extracellular space] | several | - | WP_037591569.1 or WP_021167058.1 or WP_021167835.1 or WP_037590812.1 or WP_021167907.1 or WP_071605634.1 | -
rxn05150_c0: zinc transport via ABC system | Zn2+ [extracellular space] + H2O [cytosol] + ATP [cytosol] -> Zn2+ [cytosol] + ADP [cytosol] + Phosphate [cytosol] + H+ [cytosol] | several | 3.A.1.15.-, 7.2.2.s | WP_201767312.1 | -
rxn05315_c0: ZN2t4 | K+ [extracellular space] + Zn2+ [cytosol] + H+ [extracellular space] <-> K+ [cytosol] + Zn2+ [extracellular space] + H+ [cytosol] | several | - | WP_021170767.1 | -
rxn05616_c0: magnesium transport in/out via permease (no H+) | Mg [cytosol] <-> Mg [extracellular space] | several | 1.A.35.-.- | WP_021168362.1 or WP_021168477.1 | -
rxn08924_c0: Mg2+-importing ATPase | H2O [cytosol] + ATP [cytosol] + Mg [extracellular space] -> ADP [cytosol] + Phosphate [cytosol] + H+ [cytosol] + Mg [cytosol] | several | 3.6.3.2, 7.2.2.m | - | -
rxn08921_c0: magnesium (Mg+2) transport in/out via proton antiport (periplasm) | 2 H+ [cytosol] + Mg [extracellular space] -> 2 H+ [extracellular space] + Mg [cytosol] | several | - | - | -

Genes: WP_021168874.1, WP_021169435.1, WP_021168579.1, WP_021168396.1, WP_021170675.1, WP_021168331.1, WP_071605691.1, WP_021171391.1, WP_021168895.1, WP_021170911.1, WP_021168372.1, WP_021168535.1, WP_028972099.1, WP_021167831.1, WP_021169855.1, WP_021169862.1, WP_021169863.1, WP_021170811.1, WP_021168573.1, WP_021167870.1, WP_021169390.1, WP_021166526.1, WP_021167837.1, WP_021167142.1, WP_021166525.1, WP_021170789.1, WP_054954606.1, WP_021170743.1, WP_021166524.1, WP_021167839.1, WP_021168021.1, WP_021167873.1, WP_021169642.1, WP_021168899.1, WP_021169041.1, WP_021169040.1, WP_021169042.1, WP_021169043.1, WP_021169044.1, WP_021167548.1, WP_220387721.1, WP_021166970.1, WP_021170888.1, WP_021169671.1, WP_021166971.1, WP_021169672.1, WP_021168283.1, WP_021168284.1, WP_021166650.1, WP_028972324.1, WP_028972031.1, WP_021169669.1, WP_201767288.1, WP_021168282.1, WP_051206327.1, WP_021169670.1, WP_021166974.1, WP_021168281.1, WP_021169022.1, WP_021170783.1, WP_021170804.1, WP_021170762.1, WP_021169019.1, WP_021168457.1, WP_021167833.1, WP_021168461.1, WP_021169418.1, WP_021170454.1, WP_021170805.1, WP_021169027.1, WP_021170456.1, WP_021170769.1, WP_021170784.1, WP_021170455.1, WP_021170452.1, WP_021170453.1, WP_021170761.1, WP_021167707.1, WP_021170399.1, WP_021166897.1, WP_071605634.1, WP_258955127.1, WP_021169495.1, WP_021169560.1, WP_021168198.1, WP_021169395.1, WP_028971598.1, WP_021169496.1, WP_021169497.1, WP_021168617.1, WP_021168616.1, WP_021169498.1, WP_021168330.1, WP_021168397.1, WP_021168452.1, WP_258955114.1, WP_201767312.1, WP_021169890.1, WP_021167077.1, WP_021169021.1, WP_021167708.1, WP_021169020.1, WP_037591053.1, WP_021167709.1, WP_021170781.1, WP_028972301.1, WP_021167283.1, WP_021166947.1, WP_021167807.1, WP_021168859.1, WP_037591518.1, WP_021168860.1, WP_021170964.1, WP_021169593.1, WP_037591569.1, WP_021167058.1, WP_021167835.1, WP_037590812.1, WP_021167907.1, WP_021167015.1, WP_028972165.1, WP_021169477.1, WP_021166507.1, WP_021166508.1, WP_021170767.1, WP_021167931.1, WP_021170985.1, WP_258955138.1, WP_021171495.1, WP_021170898.1, WP_021168362.1, WP_021168477.1, WP_021168854.1, WP_021167872.1, WP_021170387.1, WP_021170772.1, WP_021170771.1, WP_021169640.1, WP_236614524.1, WP_021167860.1, WP_021169383.1, WP_021170358.1, WP_021169155.1, WP_021169154.1, WP_021168274.1, WP_021169699.1, WP_236614578.1, WP_021168856.1, WP_021170947.1, WP_021168256.1, WP_021169620.1